One subsystem of output_orthofinder_from_ec042 (PaulineGHG/aucomana), a genome-scale metabolic model of an organism or community that the file does not name: 12 reactions and 18 genes.

1. enolase
   2-phospho-D-glycerate ⇌ H2O + phosphoenolpyruvate  (cytosol)
   Genes: UTI89_C3148

2. pyruvate kinase I
   phosphoenolpyruvate + ADP + H+ → pyruvate + ATP  (cytosol)
   Genes: (UTI89_C2058) or (UTI89_C1868)

3. phosphoenolpyruvate synthase (pyruvate, water dikinase (PEP synthase)
   H2O + ATP + pyruvate ⇌ 2 H+ + phosphate + phosphoenolpyruvate + AMP  (cytosol)
   Genes: UTI89_C1895

4. phosphoglycerate mutase 2
   2-phospho-D-glycerate ⇌ 3-phospho-D-glycerate  (cytosol)
   Genes: (UTI89_C4157) or (UTI89_C5168)

5. phosphoglycerate kinase
   3-phospho-D-glycerate + ATP ⇌ 3-phospho-D-glyceroyl phosphate + ADP  (cytosol)
   Genes: UTI89_C3309

6. glyceraldehyde-3-phosphate dehydrogenase C
   D-glyceraldehyde 3-phosphate + phosphate + NAD+ ⇌ H+ + 3-phospho-D-glyceroyl phosphate + NADH  (cytosol)
   Genes: (UTI89_C1638) or (UTI89_C1975)

7. 2,3-bisphosphoglycerate-dependent phosphoglycerate mutase
   2-phospho-D-glycerate ⇌ 3-phospho-D-glycerate  (cytosol)
   Genes: (UTI89_C5168) or (UTI89_C0752) or (UTI89_C4157)

8. glucose-6-phosphate isomerase
   D-glucopyranose 6-phosphate ⇌ β-D-fructofuranose 6-phosphate  (cytosol)
   Genes: UTI89_C4593

9. 6-phosphofructokinase isozyme 1
   ATP + β-D-fructofuranose 6-phosphate → H+ + ADP + β-D-fructose 1,6-bisphosphate  (cytosol)
   Genes: (UTI89_C4499) or (UTI89_C1916)

10. fructose-bisphosphate aldolase class 2
   β-D-fructose 1,6-bisphosphate ⇌ glycerone phosphate + D-glyceraldehyde 3-phosphate  (cytosol)
   Genes: (UTI89_C3308) or (UTI89_C2371)

11. triosephosphate isomerase
   D-glyceraldehyde 3-phosphate ⇌ glycerone phosphate  (cytosol)
   Genes: UTI89_C4503

12. fructose-1,6-bisphosphatase class II
   β-D-fructose 1,6-bisphosphate + H2O → phosphate + β-D-fructofuranose 6-phosphate  (cytosol)
   Genes: (UTI89_C4836) or (UTI89_C4509)

Genes: UTI89_C3148, UTI89_C4157, UTI89_C5168, UTI89_C4499, UTI89_C1916, UTI89_C3308, UTI89_C2371, UTI89_C4836, UTI89_C4509, UTI89_C1638, UTI89_C1975, UTI89_C2058, UTI89_C1868, UTI89_C1895, UTI89_C4593, UTI89_C3309, UTI89_C0752, UTI89_C4503

Subsystem: glycolysis I (from glucose 6-phosphate)